One subsystem of SwL1_transposed_filled_constrained (YahyaFarooqi/AntiGEM), a genome-scale metabolic model of Bacillus subtilis subsp. subtilis str. 168: 8 reactions and 10 genes.
The model file names no subsystems; reactions are grouped by the subsystem or pathway that their identifiers have in BiGG, VMH, KEGG or MetaCyc, so a group may be only a fragment of its pathway.

- 2-Amino-4-hydroxy-6-(erythro-1,2,3-trihydroxypropyl)dihydropteridine triphosphate + 3 H2O => Dihydroneopterin + 2 H+ + 3 Phosphate in the cytosol. Alkaline phosphatase  Dihydroneopterin (EC 3.1.3.1), encoded by phoA or phoB.
- Glycolaldehyde + H2O + NAD+ => Glycolate + 2 H+ + NADH in the cytosol. Glycolaldehyde dehydrogenase (EC 1.2.1.21), encoded by aldY or aldX or dhaS.
- 2 Amino 4 hydroxy 6 hydroxymethyl 7 8 dihydropteridine + ATP => 2 Amino 4 hydroxy 6 hydroxymethyl 7 8 dihydropteridine diphosphate + AMP + H+ in the cytosol. 2-amino-4-hydroxy-6-hydroxymethyldihydropteridine diphosphokinase, encoded by folK.
- 2 Amino 4 hydroxy 6 hydroxymethyl 7 8 dihydropteridine diphosphate + 4-Aminobenzoate => Dihydropteroate + Diphosphate in the cytosol. Dihydropteroate synthase (EC 2.5.1.15), encoded by folP.
- 5,10-Methylenetetrahydrofolate + NADP+ => 5,10-Methenyltetrahydrofolate + NADPH in the cytosol. Methylenetetrahydrofolate dehydrogenase (NADP) (EC 1.5.1.5), encoded by folD.
- H2O + 5,10-Methenyltetrahydrofolate => 10-Formyltetrahydrofolate + H+ in the cytosol. Methenyltetrahydrofolate cyclohydrolase (EC 3.5.4.9, 1.5.1.15), encoded by folD.
- 10-Formyltetrahydrofolate + H2O => Formate + H+ + 5,6,7,8-Tetrahydrofolate in the cytosol. Formyltetrahydrofolate deformylase (EC 3.5.1.10), encoded by purU.
- 2 H+ + 5,10-Methylenetetrahydrofolate + NADPH => 5-Methyltetrahydrofolate + NADP+ in the cytosol. 5 10 methylenetetrahydrofolatereductase  NADPH (EC 1.5.1.20), encoded by samT.

Genes: folP, phoA, phoB, aldY, aldX, dhaS, purU, folK, folD, samT

Subsystem: Folate Metabolism